Fatty acid metabolism - Puccinia graminis
KEGG pathway pgr01212
Organism: Puccinia graminis (Eukaryotes > Fungi > Basidiomycetes > Pucciniomycetes)
Genes are placed on KEGG's reference pathway by orthology. The organism may not use every step.
Class: Pathway map

Fatty acid biosynthesis, elongation (module M00083, complete in this genome):
1. Acetyl-[acyl-carrier protein] + Malonyl-[acyl-carrier protein] => Acetoacetyl-[acp]. Acetyl-[acyl-carrier protein] + Malonyl-[acyl-carrier protein] <=> Acetoacetyl-[acp] + CO2 + Acyl-carrier protein (R04355, EC 2.3.1.86). Catalysed by fatty acid synthase subunit alpha, fungi type: PGTG_06788, PGTG_21688.
2. Acetoacetyl-[acp] => (3R)-3-Hydroxybutanoyl-[acyl-carrier protein]. (3R)-3-Hydroxybutanoyl-[acyl-carrier protein] + NADP+ <=> Acetoacetyl-[acp] + NADPH + H+ (R04533, EC 1.1.1.100, 2.3.1.86). Catalysed by 3-oxoacyl-[acyl-carrier protein] reductase: PGTG_02645; fatty acid synthase subunit alpha, fungi type: PGTG_06788, PGTG_21688.
3. (3R)-3-Hydroxybutanoyl-[acyl-carrier protein] => But-2-enoyl-[acyl-carrier protein]. (3R)-3-Hydroxybutanoyl-[acyl-carrier protein] <=> But-2-enoyl-[acyl-carrier protein] + H2O (R04428, EC 2.3.1.86). Catalysed by fatty acid synthase subunit beta, fungi type: PGTG_06184.
4. But-2-enoyl-[acyl-carrier protein] => Butyryl-[acp]. Butyryl-[acp] + NADP+ <=> But-2-enoyl-[acyl-carrier protein] + NADPH + H+ (R04430, EC 2.3.1.86, 1.3.1.-). Catalysed by fatty acid synthase subunit beta, fungi type: PGTG_06184; mitochondrial enoyl-[acyl-carrier protein] reductase / trans-2-enoyl-CoA reductase: PGTG_02130.
5. Butyryl-[acp] + Malonyl-[acyl-carrier protein] => 3-Oxohexanoyl-[acp]. Butyryl-[acp] + Malonyl-[acyl-carrier protein] <=> 3-Oxohexanoyl-[acp] + CO2 + Acyl-carrier protein (R04952, EC 2.3.1.86). Catalysed by fatty acid synthase subunit alpha, fungi type: PGTG_06788, PGTG_21688.
6. 3-Oxohexanoyl-[acp] => (3R)-3-Hydroxyhexanoyl-[acyl-carrier protein]. (3R)-3-Hydroxyhexanoyl-[acyl-carrier protein] + NADP+ <=> 3-Oxohexanoyl-[acp] + NADPH + H+ (R04953, EC 1.1.1.100, 2.3.1.86). Catalysed by 3-oxoacyl-[acyl-carrier protein] reductase: PGTG_02645; fatty acid synthase subunit alpha, fungi type: PGTG_06788, PGTG_21688.
7. (3R)-3-Hydroxyhexanoyl-[acyl-carrier protein] => trans-Hex-2-enoyl-[acp]. (3R)-3-Hydroxyhexanoyl-[acyl-carrier protein] <=> trans-Hex-2-enoyl-[acp] + H2O (R04954, EC 2.3.1.86). Catalysed by fatty acid synthase subunit beta, fungi type: PGTG_06184.
8. trans-Hex-2-enoyl-[acp] => Hexanoyl-[acp]. Hexanoyl-[acp] + NADP+ <=> trans-Hex-2-enoyl-[acp] + NADPH + H+ (R04956, EC 2.3.1.86, 1.3.1.-). Catalysed by fatty acid synthase subunit beta, fungi type: PGTG_06184; mitochondrial enoyl-[acyl-carrier protein] reductase / trans-2-enoyl-CoA reductase: PGTG_02130.
9. Hexanoyl-[acp] + Malonyl-[acyl-carrier protein] => 3-Oxooctanoyl-[acp]. Hexanoyl-[acp] + Malonyl-[acyl-carrier protein] <=> 3-Oxooctanoyl-[acp] + CO2 + Acyl-carrier protein (R04957, EC 2.3.1.86). Catalysed by fatty acid synthase subunit alpha, fungi type: PGTG_06788, PGTG_21688.
10. 3-Oxooctanoyl-[acp] => (3R)-3-Hydroxyoctanoyl-[acyl-carrier protein]. (3R)-3-Hydroxyoctanoyl-[acyl-carrier protein] + NADP+ <=> 3-Oxooctanoyl-[acp] + NADPH + H+ (R04536, EC 1.1.1.100, 2.3.1.86). Catalysed by 3-oxoacyl-[acyl-carrier protein] reductase: PGTG_02645; fatty acid synthase subunit alpha, fungi type: PGTG_06788, PGTG_21688.
11. (3R)-3-Hydroxyoctanoyl-[acyl-carrier protein] => trans-Oct-2-enoyl-[acp]. (3R)-3-Hydroxyoctanoyl-[acyl-carrier protein] <=> trans-Oct-2-enoyl-[acp] + H2O (R04537, EC 2.3.1.86). Catalysed by fatty acid synthase subunit beta, fungi type: PGTG_06184.
12. trans-Oct-2-enoyl-[acp] => Octanoyl-[acp]. Octanoyl-[acp] + NADP+ <=> trans-Oct-2-enoyl-[acp] + NADPH + H+ (R04959, EC 2.3.1.86, 1.3.1.-). Catalysed by fatty acid synthase subunit beta, fungi type: PGTG_06184; mitochondrial enoyl-[acyl-carrier protein] reductase / trans-2-enoyl-CoA reductase: PGTG_02130.
13. Octanoyl-[acp] + Malonyl-[acyl-carrier protein] => 3-Oxodecanoyl-[acp]. Octanoyl-[acp] + Malonyl-[acyl-carrier protein] <=> 3-Oxodecanoyl-[acp] + CO2 + Acyl-carrier protein (R04960, EC 2.3.1.86). Catalysed by fatty acid synthase subunit alpha, fungi type: PGTG_06788, PGTG_21688.
14. 3-Oxodecanoyl-[acp] => (3R)-3-Hydroxydecanoyl-[acyl-carrier protein]. (3R)-3-Hydroxydecanoyl-[acyl-carrier protein] + NADP+ <=> 3-Oxodecanoyl-[acp] + NADPH (R04534, EC 1.1.1.100, 2.3.1.86). Catalysed by 3-oxoacyl-[acyl-carrier protein] reductase: PGTG_02645; fatty acid synthase subunit alpha, fungi type: PGTG_06788, PGTG_21688.
15. (3R)-3-Hydroxydecanoyl-[acyl-carrier protein] => trans-Dec-2-enoyl-[acp]. (3R)-3-Hydroxydecanoyl-[acyl-carrier protein] <=> trans-Dec-2-enoyl-[acp] + H2O (R04535, EC 2.3.1.86). Catalysed by fatty acid synthase subunit beta, fungi type: PGTG_06184.
16. trans-Dec-2-enoyl-[acp] => Decanoyl-[acp]. Decanoyl-[acp] + NADP+ <=> trans-Dec-2-enoyl-[acp] + NADPH + H+ (R04962, EC 2.3.1.86, 1.3.1.-). Catalysed by fatty acid synthase subunit beta, fungi type: PGTG_06184; mitochondrial enoyl-[acyl-carrier protein] reductase / trans-2-enoyl-CoA reductase: PGTG_02130.
17. Decanoyl-[acp] + Malonyl-[acyl-carrier protein] => 3-Oxododecanoyl-[acp]. Decanoyl-[acp] + Malonyl-[acyl-carrier protein] <=> 3-Oxododecanoyl-[acp] + CO2 + Acyl-carrier protein (R04963, EC 2.3.1.86). Catalysed by fatty acid synthase subunit alpha, fungi type: PGTG_06788, PGTG_21688.
18. 3-Oxododecanoyl-[acp] => (3R)-3-Hydroxydodecanoyl-[acyl-carrier protein]. (3R)-3-Hydroxydodecanoyl-[acyl-carrier protein] + NADP+ <=> 3-Oxododecanoyl-[acp] + NADPH + H+ (R04964, EC 1.1.1.100, 2.3.1.86). Catalysed by 3-oxoacyl-[acyl-carrier protein] reductase: PGTG_02645; fatty acid synthase subunit alpha, fungi type: PGTG_06788, PGTG_21688.
19. (3R)-3-Hydroxydodecanoyl-[acyl-carrier protein] => trans-Dodec-2-enoyl-[acp]. (3R)-3-Hydroxydodecanoyl-[acyl-carrier protein] <=> trans-Dodec-2-enoyl-[acp] + H2O (R04965, EC 2.3.1.86). Catalysed by fatty acid synthase subunit beta, fungi type: PGTG_06184.
20. trans-Dodec-2-enoyl-[acp] => Dodecanoyl-[acyl-carrier protein]. Dodecanoyl-[acyl-carrier protein] + NADP+ <=> trans-Dodec-2-enoyl-[acp] + NADPH + H+ (R04725, EC 2.3.1.86, 1.3.1.-). Catalysed by fatty acid synthase subunit beta, fungi type: PGTG_06184; mitochondrial enoyl-[acyl-carrier protein] reductase / trans-2-enoyl-CoA reductase: PGTG_02130.
21. Dodecanoyl-[acyl-carrier protein] + Malonyl-[acyl-carrier protein] => 3-Oxotetradecanoyl-[acp]. Dodecanoyl-[acyl-carrier protein] + Malonyl-[acyl-carrier protein] <=> 3-Oxotetradecanoyl-[acp] + CO2 + Acyl-carrier protein (R04726, EC 2.3.1.86). Catalysed by fatty acid synthase subunit alpha, fungi type: PGTG_06788, PGTG_21688.
22. 3-Oxotetradecanoyl-[acp] => (3R)-3-Hydroxytetradecanoyl-[acyl-carrier protein]. (3R)-3-Hydroxytetradecanoyl-[acyl-carrier protein] + NADP+ <=> 3-Oxotetradecanoyl-[acp] + NADPH + H+ (R04566, EC 1.1.1.100, 2.3.1.86). Catalysed by 3-oxoacyl-[acyl-carrier protein] reductase: PGTG_02645; fatty acid synthase subunit alpha, fungi type: PGTG_06788, PGTG_21688.
23. (3R)-3-Hydroxytetradecanoyl-[acyl-carrier protein] => trans-Tetradec-2-enoyl-[acp]. (3R)-3-Hydroxytetradecanoyl-[acyl-carrier protein] <=> trans-Tetradec-2-enoyl-[acp] + H2O (R04568, EC 2.3.1.86). Catalysed by fatty acid synthase subunit beta, fungi type: PGTG_06184.
24. trans-Tetradec-2-enoyl-[acp] => Tetradecanoyl-[acp]. Tetradecanoyl-[acp] + NADP+ <=> trans-Tetradec-2-enoyl-[acp] + NADPH + H+ (R04967, EC 2.3.1.86, 1.3.1.-). Catalysed by fatty acid synthase subunit beta, fungi type: PGTG_06184; mitochondrial enoyl-[acyl-carrier protein] reductase / trans-2-enoyl-CoA reductase: PGTG_02130.
25. Tetradecanoyl-[acp] + Malonyl-[acyl-carrier protein] => 3-Oxohexadecanoyl-[acp]. Tetradecanoyl-[acp] + Malonyl-[acyl-carrier protein] <=> 3-Oxohexadecanoyl-[acp] + CO2 + Acyl-carrier protein (R04968, EC 2.3.1.86). Catalysed by fatty acid synthase subunit alpha, fungi type: PGTG_06788, PGTG_21688.
26. 3-Oxohexadecanoyl-[acp] => (3R)-3-Hydroxypalmitoyl-[acyl-carrier protein]. (3R)-3-Hydroxypalmitoyl-[acyl-carrier protein] + NADP+ <=> 3-Oxohexadecanoyl-[acp] + NADPH + H+ (R04543, EC 1.1.1.100, 2.3.1.86). Catalysed by 3-oxoacyl-[acyl-carrier protein] reductase: PGTG_02645; fatty acid synthase subunit alpha, fungi type: PGTG_06788, PGTG_21688.
27. (3R)-3-Hydroxypalmitoyl-[acyl-carrier protein] => trans-Hexadec-2-enoyl-[acp]. (3R)-3-Hydroxypalmitoyl-[acyl-carrier protein] <=> trans-Hexadec-2-enoyl-[acp] + H2O (R04544, EC 2.3.1.86). Catalysed by fatty acid synthase subunit beta, fungi type: PGTG_06184.
28. trans-Hexadec-2-enoyl-[acp] => Hexadecanoyl-[acp]. Hexadecanoyl-[acp] + NADP+ <=> trans-Hexadec-2-enoyl-[acp] + NADPH + H+ (R04970, EC 2.3.1.86, 1.3.1.-). Catalysed by fatty acid synthase subunit beta, fungi type: PGTG_06184; mitochondrial enoyl-[acyl-carrier protein] reductase / trans-2-enoyl-CoA reductase: PGTG_02130.

beta-Oxidation (module M00087, complete in this genome):
1. Palmitoyl-CoA => trans-Hexadec-2-enoyl-CoA. Palmitoyl-CoA + FAD <=> trans-Hexadec-2-enoyl-CoA + FADH2 (R01279, EC 1.3.3.6, 1.3.8.7). Catalysed by acyl-CoA oxidase: PGTG_00655, PGTG_06197; acyl-CoA dehydrogenase: PGTG_01160, PGTG_16899.
2. trans-Hexadec-2-enoyl-CoA <=> (S)-3-Hydroxyhexadecanoyl-CoA. (S)-3-Hydroxyhexadecanoyl-CoA <=> trans-Hexadec-2-enoyl-CoA + H2O (R04738, EC 4.2.1.17). Catalysed by enoyl-CoA hydratase: PGTG_08623.
3. (S)-3-Hydroxyhexadecanoyl-CoA <=> 3-Oxopalmitoyl-CoA. (S)-3-Hydroxyhexadecanoyl-CoA + NAD+ <=> 3-Oxopalmitoyl-CoA + NADH + H+ (R04737, EC 1.1.1.35). Catalysed by 3-hydroxyacyl-CoA dehydrogenase: PGTG_17222.
4. 3-Oxopalmitoyl-CoA <=> Tetradecanoyl-CoA + Acetyl-CoA. Tetradecanoyl-CoA + Acetyl-CoA <=> CoA + 3-Oxopalmitoyl-CoA (R03991, EC 2.3.1.16). Catalysed by acetyl-CoA acyltransferase 2: PGTG_00588; acetyl-CoA acyltransferase 1: PGTG_09502, PGTG_11395.
5. Tetradecanoyl-CoA => trans-Tetradec-2-enoyl-CoA. Tetradecanoyl-CoA + FAD <=> trans-Tetradec-2-enoyl-CoA + FADH2 (R03990, EC 1.3.3.6, 1.3.8.7). Catalysed by acyl-CoA oxidase: PGTG_00655, PGTG_06197; acyl-CoA dehydrogenase: PGTG_01160, PGTG_16899.
6. trans-Tetradec-2-enoyl-CoA <=> (S)-3-Hydroxytetradecanoyl-CoA. (S)-3-Hydroxytetradecanoyl-CoA <=> trans-Tetradec-2-enoyl-CoA + H2O (R04740, EC 4.2.1.17). Catalysed by enoyl-CoA hydratase: PGTG_08623.
7. (S)-3-Hydroxytetradecanoyl-CoA <=> 3-Oxotetradecanoyl-CoA. (S)-3-Hydroxytetradecanoyl-CoA + NAD+ <=> 3-Oxotetradecanoyl-CoA + NADH (R04739, EC 1.1.1.35). Catalysed by 3-hydroxyacyl-CoA dehydrogenase: PGTG_17222.
8. 3-Oxotetradecanoyl-CoA <=> Lauroyl-CoA + Acetyl-CoA. Lauroyl-CoA + Acetyl-CoA <=> CoA + 3-Oxotetradecanoyl-CoA (R03858, EC 2.3.1.16). Catalysed by acetyl-CoA acyltransferase 2: PGTG_00588; acetyl-CoA acyltransferase 1: PGTG_09502, PGTG_11395.
9. Lauroyl-CoA => 2-trans-Dodecenoyl-CoA. Lauroyl-CoA + FAD <=> 2-trans-Dodecenoyl-CoA + FADH2 (R03857, EC 1.3.3.6, 1.3.8.7). Catalysed by acyl-CoA oxidase: PGTG_00655, PGTG_06197; acyl-CoA dehydrogenase: PGTG_01160, PGTG_16899.
10. 2-trans-Dodecenoyl-CoA <=> (S)-3-Hydroxydodecanoyl-CoA. (S)-3-Hydroxydodecanoyl-CoA <=> 2-trans-Dodecenoyl-CoA + H2O (R04170, EC 4.2.1.17). Catalysed by enoyl-CoA hydratase: PGTG_08623.
11. (S)-3-Hydroxydodecanoyl-CoA <=> 3-Oxododecanoyl-CoA. (S)-3-Hydroxydodecanoyl-CoA + NAD+ <=> 3-Oxododecanoyl-CoA + NADH + H+ (R04741, EC 1.1.1.35). Catalysed by 3-hydroxyacyl-CoA dehydrogenase: PGTG_17222.
12. 3-Oxododecanoyl-CoA <=> Decanoyl-CoA + Acetyl-CoA. Decanoyl-CoA + Acetyl-CoA <=> CoA + 3-Oxododecanoyl-CoA (R04742, EC 2.3.1.16). Catalysed by acetyl-CoA acyltransferase 2: PGTG_00588; acetyl-CoA acyltransferase 1: PGTG_09502, PGTG_11395.
13. Decanoyl-CoA => trans-Dec-2-enoyl-CoA. Decanoyl-CoA + FAD <=> trans-Dec-2-enoyl-CoA + FADH2 (R04754, EC 1.3.3.6, 1.3.8.7). Catalysed by acyl-CoA oxidase: PGTG_00655, PGTG_06197; acyl-CoA dehydrogenase: PGTG_01160, PGTG_16899.
14. trans-Dec-2-enoyl-CoA <=> (S)-Hydroxydecanoyl-CoA. (S)-Hydroxydecanoyl-CoA <=> trans-Dec-2-enoyl-CoA + H2O (R04744, EC 4.2.1.17). Catalysed by enoyl-CoA hydratase: PGTG_08623.
15. (S)-Hydroxydecanoyl-CoA <=> 3-Oxodecanoyl-CoA. (S)-Hydroxydecanoyl-CoA + NAD+ <=> 3-Oxodecanoyl-CoA + NADH + H+ (R04743, EC 1.1.1.35). Catalysed by 3-hydroxyacyl-CoA dehydrogenase: PGTG_17222.
16. 3-Oxodecanoyl-CoA <=> Octanoyl-CoA + Acetyl-CoA. Octanoyl-CoA + Acetyl-CoA <=> CoA + 3-Oxodecanoyl-CoA (R03778, EC 2.3.1.16). Catalysed by acetyl-CoA acyltransferase 2: PGTG_00588; acetyl-CoA acyltransferase 1: PGTG_09502, PGTG_11395.
17. Octanoyl-CoA => trans-Oct-2-enoyl-CoA. Octanoyl-CoA + FAD <=> trans-Oct-2-enoyl-CoA + FADH2 (R03777, EC 1.3.3.6, 1.3.8.7). Catalysed by acyl-CoA oxidase: PGTG_00655, PGTG_06197; acyl-CoA dehydrogenase: PGTG_01160, PGTG_16899.
18. trans-Oct-2-enoyl-CoA <=> (S)-3-Hydroxyoctanoyl-CoA. (S)-3-Hydroxyoctanoyl-CoA <=> trans-Oct-2-enoyl-CoA + H2O (R04746, EC 4.2.1.17). Catalysed by enoyl-CoA hydratase: PGTG_08623.
19. (S)-3-Hydroxyoctanoyl-CoA <=> 3-Oxooctanoyl-CoA. (S)-3-Hydroxyoctanoyl-CoA + NAD+ <=> 3-Oxooctanoyl-CoA + NADH + H+ (R04745, EC 1.1.1.35). Catalysed by 3-hydroxyacyl-CoA dehydrogenase: PGTG_17222.
20. 3-Oxooctanoyl-CoA <=> Hexanoyl-CoA + Acetyl-CoA. Hexanoyl-CoA + Acetyl-CoA <=> CoA + 3-Oxooctanoyl-CoA (R04747, EC 2.3.1.16). Catalysed by acetyl-CoA acyltransferase 2: PGTG_00588; acetyl-CoA acyltransferase 1: PGTG_09502, PGTG_11395.
21. Hexanoyl-CoA => trans-Hex-2-enoyl-CoA. Hexanoyl-CoA + FAD <=> trans-Hex-2-enoyl-CoA + FADH2 (R04751, EC 1.3.3.6, 1.3.8.5, 1.3.8.7). Catalysed by acyl-CoA oxidase: PGTG_00655, PGTG_06197; acyl-CoA dehydrogenase: PGTG_01160, PGTG_16899; short-chain 2-methylacyl-CoA dehydrogenase: PGTG_06436, PGTG_13966.
22. trans-Hex-2-enoyl-CoA <=> (S)-Hydroxyhexanoyl-CoA. (S)-Hydroxyhexanoyl-CoA <=> trans-Hex-2-enoyl-CoA + H2O (R04749, EC 4.2.1.17). Catalysed by enoyl-CoA hydratase: PGTG_08623.
23. (S)-Hydroxyhexanoyl-CoA <=> 3-Oxohexanoyl-CoA. (S)-Hydroxyhexanoyl-CoA + NAD+ <=> 3-Oxohexanoyl-CoA + NADH + H+ (R04748, EC 1.1.1.35). Catalysed by 3-hydroxyacyl-CoA dehydrogenase: PGTG_17222.
24. 3-Oxohexanoyl-CoA <=> Butanoyl-CoA + Acetyl-CoA. Acetyl-CoA + Butanoyl-CoA <=> CoA + 3-Oxohexanoyl-CoA (R01177, EC 2.3.1.16, 2.3.1.9). Catalysed by acetyl-CoA C-acetyltransferase: PGTG_16894; acetyl-CoA acyltransferase 2: PGTG_00588; acetyl-CoA acyltransferase 1: PGTG_09502, PGTG_11395.
25. Butanoyl-CoA <=> Crotonoyl-CoA. Butanoyl-CoA + FAD <=> FADH2 + Crotonoyl-CoA (R01175, EC 1.3.3.6, 1.3.8.7). Catalysed by acyl-CoA oxidase: PGTG_00655, PGTG_06197; acyl-CoA dehydrogenase: PGTG_01160, PGTG_16899; short-chain 2-methylacyl-CoA dehydrogenase: PGTG_06436, PGTG_13966.
26. Crotonoyl-CoA <=> (S)-3-Hydroxybutanoyl-CoA. (S)-3-Hydroxybutanoyl-CoA <=> Crotonoyl-CoA + H2O (R03026, EC 4.2.1.17). Catalysed by enoyl-CoA hydratase: PGTG_08623.
27. (S)-3-Hydroxybutanoyl-CoA <=> Acetoacetyl-CoA. (S)-3-Hydroxybutanoyl-CoA + NAD+ <=> Acetoacetyl-CoA + NADH + H+ (R01975, EC 1.1.1.35). Catalysed by 3-hydroxyacyl-CoA dehydrogenase: PGTG_17222.
28. Acetoacetyl-CoA <=> Acetyl-CoA. 2 Acetyl-CoA <=> CoA + Acetoacetyl-CoA (R00238, EC 2.3.1.16, 2.3.1.9). Catalysed by acetyl-CoA C-acetyltransferase: PGTG_16894; acetyl-CoA acyltransferase 2: PGTG_00588; acetyl-CoA acyltransferase 1: PGTG_09502, PGTG_11395.

Fatty acid elongation in mitochondria (module M00085, complete in this genome):
1. Acyl-CoA + Acetyl-CoA => 3-Oxoacyl-CoA. Acyl-CoA + Acetyl-CoA <=> CoA + 3-Oxoacyl-CoA (R00391, EC 2.3.1.16). Catalysed by acetyl-CoA acyltransferase 2: PGTG_00588.
2. 3-Oxoacyl-CoA => (3S)-3-Hydroxyacyl-CoA. (3S)-3-Hydroxyacyl-CoA + NAD+ <=> 3-Oxoacyl-CoA + NADH + H+ (R01778, EC 1.1.1.35). Catalysed by 3-hydroxyacyl-CoA dehydrogenase: PGTG_17222.
3. (3S)-3-Hydroxyacyl-CoA => trans-2,3-Dehydroacyl-CoA. (3S)-3-Hydroxyacyl-CoA <=> trans-2,3-Dehydroacyl-CoA + H2O (R02685, EC 4.2.1.17). Catalysed by enoyl-CoA hydratase: PGTG_08623.
4. trans-2,3-Dehydroacyl-CoA => Acyl-CoA. Acyl-CoA + NADP+ <=> trans-2,3-Dehydroacyl-CoA + NADPH + H+ (R07162, EC 1.3.1.38). Catalysed by mitochondrial enoyl-[acyl-carrier protein] reductase / trans-2-enoyl-CoA reductase: PGTG_02130.
5. From the substrate of step 1: Butanoyl-CoA + Acetyl-CoA <=> 3-Oxohexanoyl-CoA. Reaction R01177 (PGTG_16894, PGTG_00588, PGTG_09502, PGTG_11395), as in step 24 of module M00087.
6. 3-Oxohexanoyl-CoA <=> (S)-Hydroxyhexanoyl-CoA. Reaction R04748 (PGTG_17222), as in step 23 of module M00087.
7. (S)-Hydroxyhexanoyl-CoA <=> trans-Hex-2-enoyl-CoA. Reaction R04749 (PGTG_08623), as in step 22 of module M00087.
8. trans-Hex-2-enoyl-CoA => Hexanoyl-CoA. trans-Hex-2-enoyl-CoA + NADPH + H+ <=> Hexanoyl-CoA + NADP+ (R06985, EC 1.3.1.38). Catalysed by mitochondrial enoyl-[acyl-carrier protein] reductase / trans-2-enoyl-CoA reductase: PGTG_02130.
9. Hexanoyl-CoA + Acetyl-CoA <=> 3-Oxooctanoyl-CoA. Reaction R04747 (PGTG_00588, PGTG_09502, PGTG_11395), as in step 20 of module M00087.
10. 3-Oxooctanoyl-CoA <=> (S)-3-Hydroxyoctanoyl-CoA. Reaction R04745 (PGTG_17222), as in step 19 of module M00087.
11. (S)-3-Hydroxyoctanoyl-CoA <=> trans-Oct-2-enoyl-CoA. Reaction R04746 (PGTG_08623), as in step 18 of module M00087.
12. trans-Oct-2-enoyl-CoA => Octanoyl-CoA. Octanoyl-CoA + NADP+ <=> trans-Oct-2-enoyl-CoA + NADPH + H+ (R03776, EC 1.3.1.38). Catalysed by mitochondrial enoyl-[acyl-carrier protein] reductase / trans-2-enoyl-CoA reductase: PGTG_02130.
13. Octanoyl-CoA + Acetyl-CoA <=> 3-Oxodecanoyl-CoA. Reaction R03778 (PGTG_00588, PGTG_09502, PGTG_11395), as in step 16 of module M00087.
14. 3-Oxodecanoyl-CoA <=> (S)-Hydroxydecanoyl-CoA. Reaction R04743 (PGTG_17222), as in step 15 of module M00087.
15. (S)-Hydroxydecanoyl-CoA <=> trans-Dec-2-enoyl-CoA. Reaction R04744 (PGTG_08623), as in step 14 of module M00087.
16. trans-Dec-2-enoyl-CoA => Decanoyl-CoA. Decanoyl-CoA + NADP+ <=> trans-Dec-2-enoyl-CoA + NADPH + H+ (R04753, EC 1.3.1.38). Catalysed by mitochondrial enoyl-[acyl-carrier protein] reductase / trans-2-enoyl-CoA reductase: PGTG_02130.
17. Decanoyl-CoA + Acetyl-CoA <=> 3-Oxododecanoyl-CoA. Reaction R04742 (PGTG_00588, PGTG_09502, PGTG_11395), as in step 12 of module M00087.
18. 3-Oxododecanoyl-CoA <=> (S)-3-Hydroxydodecanoyl-CoA. Reaction R04741 (PGTG_17222), as in step 11 of module M00087.
19. (S)-3-Hydroxydodecanoyl-CoA <=> 2-trans-Dodecenoyl-CoA. Reaction R04170 (PGTG_08623), as in step 10 of module M00087.
20. 2-trans-Dodecenoyl-CoA => Lauroyl-CoA. Lauroyl-CoA + NADP+ <=> 2-trans-Dodecenoyl-CoA + NADPH + H+ (R03856, EC 1.3.1.38). Catalysed by mitochondrial enoyl-[acyl-carrier protein] reductase / trans-2-enoyl-CoA reductase: PGTG_02130.
21. Lauroyl-CoA + Acetyl-CoA <=> 3-Oxotetradecanoyl-CoA. Reaction R03858 (PGTG_00588, PGTG_09502, PGTG_11395), as in step 8 of module M00087.
22. 3-Oxotetradecanoyl-CoA <=> (S)-3-Hydroxytetradecanoyl-CoA. Reaction R04739 (PGTG_17222), as in step 7 of module M00087.
23. (S)-3-Hydroxytetradecanoyl-CoA <=> trans-Tetradec-2-enoyl-CoA. Reaction R04740 (PGTG_08623), as in step 6 of module M00087.
24. trans-Tetradec-2-enoyl-CoA => Tetradecanoyl-CoA. Tetradecanoyl-CoA + NADP+ <=> trans-Tetradec-2-enoyl-CoA + NADPH + H+ (R03989, EC 1.3.1.38). Catalysed by mitochondrial enoyl-[acyl-carrier protein] reductase / trans-2-enoyl-CoA reductase: PGTG_02130.
25. Tetradecanoyl-CoA + Acetyl-CoA <=> 3-Oxopalmitoyl-CoA. Reaction R03991 (PGTG_00588, PGTG_09502, PGTG_11395), as in step 4 of module M00087.
26. 3-Oxopalmitoyl-CoA <=> (S)-3-Hydroxyhexadecanoyl-CoA. Reaction R04737 (PGTG_17222), as in step 3 of module M00087.
27. (S)-3-Hydroxyhexadecanoyl-CoA <=> trans-Hexadec-2-enoyl-CoA. Reaction R04738 (PGTG_08623), as in step 2 of module M00087.
28. trans-Hexadec-2-enoyl-CoA => Palmitoyl-CoA. Palmitoyl-CoA + NADP+ <=> trans-Hexadec-2-enoyl-CoA + NADPH + H+ (R01278, EC 1.3.1.38). Catalysed by mitochondrial enoyl-[acyl-carrier protein] reductase / trans-2-enoyl-CoA reductase: PGTG_02130.

Fatty acid biosynthesis, initiation (module M00082, complete in this genome):
1. Acetyl-CoA => Malonyl-CoA. ATP + Acetyl-CoA + HCO3- <=> ADP + Orthophosphate + Malonyl-CoA (R00742, EC 6.4.1.2). Catalysed by acetyl-CoA carboxylase / biotin carboxylase 1: PGTG_14334.
2. Malonyl-CoA => Malonyl-[acyl-carrier protein]. Malonyl-CoA + Acyl-carrier protein <=> CoA + Malonyl-[acyl-carrier protein] (R01626, EC 2.3.1.86). Catalysed by fatty acid synthase subunit beta, fungi type: PGTG_06184.
3. From the substrate of step 1: Acetyl-CoA => Acetyl-[acyl-carrier protein]. Acetyl-CoA + Acyl-carrier protein <=> CoA + Acetyl-[acyl-carrier protein] (R01624, EC 2.3.1.86). Catalysed by fatty acid synthase subunit beta, fungi type: PGTG_06184.
4. Acetyl-[acyl-carrier protein] + Malonyl-[acyl-carrier protein] => Acetoacetyl-[acp]. Reaction R04355 (PGTG_06788, PGTG_21688), as in step 1 of module M00083.

beta-Oxidation, peroxisome, VLCFA (module M00861, partly present):
1. (6Z,9Z,12Z,15Z,18Z,21Z)-Tetracosahexaenoyl-CoA => (2E,6Z,9Z,12Z,15Z,18Z,21Z)-Tetracosaheptaenoyl-CoA. (6Z,9Z,12Z,15Z,18Z,21Z)-Tetracosahexaenoyl-CoA + Oxygen <=> (2E,6Z,9Z,12Z,15Z,18Z,21Z)-Tetracosaheptaenoyl-CoA + Hydrogen peroxide (R07934, EC 1.3.3.6). Catalysed by acyl-CoA oxidase: PGTG_00655, PGTG_06197.
2. (2E,6Z,9Z,12Z,15Z,18Z,21Z)-Tetracosaheptaenoyl-CoA => (3R,6Z,9Z,12Z,15Z,18Z,21Z)-3-Hydroxytetracosahexaenoyl-CoA. Reaction R07935. No gene is listed for this step.
3. (3R,6Z,9Z,12Z,15Z,18Z,21Z)-3-Hydroxytetracosahexaenoyl-CoA => (6Z,9Z,12Z,15Z,18Z,21Z)-3-Oxotetracosahexaenoyl-CoA. Reaction R07936. No gene is listed for this step.
4. (6Z,9Z,12Z,15Z,18Z,21Z)-3-Oxotetracosahexaenoyl-CoA => (4Z,7Z,10Z,13Z,16Z,19Z)-Docosahexaenoyl-CoA. (4Z,7Z,10Z,13Z,16Z,19Z)-Docosahexaenoyl-CoA + Acetyl-CoA <=> CoA + (6Z,9Z,12Z,15Z,18Z,21Z)-3-Oxotetracosahexaenoyl-CoA (R07937, EC 2.3.1.16). Catalysed by acetyl-CoA acyltransferase 1: PGTG_09502, PGTG_11395.
5. New starting compound: (6Z,9Z,12Z,15Z,18Z)-Tetracosapentaenoyl-CoA => (2E,6Z,9Z,12Z,15Z,18Z)-Tetracosahexaenoyl-CoA. (6Z,9Z,12Z,15Z,18Z)-Tetracosapentaenoyl-CoA + Oxygen <=> (2E,6Z,9Z,12Z,15Z,18Z)-Tetracosahexaenoyl-CoA + Hydrogen peroxide (R07950, EC 1.3.3.6). Catalysed by acyl-CoA oxidase: PGTG_00655, PGTG_06197.
6. (2E,6Z,9Z,12Z,15Z,18Z)-Tetracosahexaenoyl-CoA => (3R,6Z,9Z,12Z,15Z,18Z)-3-Hydroxytetracosapentaenoyl-CoA. Reaction R07951. No gene is listed for this step.
7. (3R,6Z,9Z,12Z,15Z,18Z)-3-Hydroxytetracosapentaenoyl-CoA => (6Z,9Z,12Z,15Z,18Z)-3-Oxotetracosapentaenoyl-CoA. Reaction R07952. No gene is listed for this step.
8. (6Z,9Z,12Z,15Z,18Z)-3-Oxotetracosapentaenoyl-CoA => (4Z,7Z,10Z,13Z,16Z)-Docosapentaenoyl-CoA. (4Z,7Z,10Z,13Z,16Z)-Docosapentaenoyl-CoA + Acetyl-CoA <=> CoA + (6Z,9Z,12Z,15Z,18Z)-3-Oxotetracosapentaenoyl-CoA (R07953, EC 2.3.1.16). Catalysed by acetyl-CoA acyltransferase 1: PGTG_09502, PGTG_11395.

Further reactions:
Hexadecanoic acid => Palmitoyl-CoA. ATP + Hexadecanoic acid + CoA <=> AMP + Palmitoyl-CoA + Diphosphate (R01280, EC 6.2.1.3). Catalysed by long-chain-fatty-acid---CoA ligase: PGTG_13183, PGTG_17404, PGTG_17493, PGTG_17842, PGTG_18556.
Hexadecanoyl-[acp] => 3-Oxostearoyl-[acp]. Hexadecanoyl-[acp] + Malonyl-[acyl-carrier protein] <=> 3-Oxostearoyl-[acp] + Acyl-carrier protein + CO2 (R07762, EC 2.3.1.199). Catalysed by fatty acid elongase 3: PGTG_05274.
3-Oxostearoyl-[acp] => (3R)-3-Hydroxyoctadecanoyl-[acyl-carrier protein]. 3-Oxostearoyl-[acp] + NADPH + H+ <=> (3R)-3-Hydroxyoctadecanoyl-[acyl-carrier protein] + NADP+ (R07763, EC 1.1.1.100). Catalysed by 3-oxoacyl-[acyl-carrier protein] reductase: PGTG_02645.
Hexadecanoyl-[acp] => Palmitoyl-CoA. Hexadecanoyl-[acp] + CoA <=> Palmitoyl-CoA + Acyl-carrier protein (R10700, EC 2.3.1.86). Catalysed by fatty acid synthase subunit beta, fungi type: PGTG_06184.
Palmitoyl-CoA => 3-Oxostearoyl-CoA. Malonyl-CoA + Palmitoyl-CoA <=> 3-Oxostearoyl-CoA + CoA + CO2 (R07758, EC 2.3.1.199). Catalysed by fatty acid elongase 3: PGTG_05274.
3-Oxostearoyl-CoA => 3-Hydroxyoctadecanoyl-CoA. 3-Oxostearoyl-CoA + NADPH + H+ <=> 3-Hydroxyoctadecanoyl-CoA + NADP+ (R07759, EC 1.1.1.330). Catalysed by 17beta-estradiol 17-dehydrogenase / very-long-chain 3-oxoacyl-CoA reductase: PGTG_05352.
(2E)-Octadecenoyl-CoA => Stearoyl-CoA. (2E)-Octadecenoyl-CoA + NADPH + H+ <=> Stearoyl-CoA + NADP+ (R07761, EC 1.3.1.93). Catalysed by very-long-chain enoyl-CoA reductase: PGTG_02971.
Links Stearoyl-CoA and Oleoyl-CoA. Stearoyl-CoA + 2 Ferrocytochrome b5 + Oxygen + 2 H+ <=> Oleoyl-CoA + 2 Ferricytochrome b5 + 2 H2O (R02222, EC 1.14.19.1). Catalysed by stearoyl-CoA desaturase (Delta-9 desaturase): PGTG_06020, PGTG_07540, PGTG_16376.
Links Oleoyl-CoA and Linoleoyl-CoA. Oleoyl-CoA + 2 Ferrocytochrome b5 + Oxygen + 2 H+ <=> Linoleoyl-CoA + 2 Ferricytochrome b5 + 2 H2O (R11043, EC 1.14.19.6). Catalysed by omega-6 fatty acid desaturase / acyl-lipid omega-6 desaturase (Delta-12 desaturase): PGTG_00088, PGTG_00121.

Modules complete in this genome:
beta-Oxidation, acyl-CoA synthesis (M00086)
Fatty acid biosynthesis, initiation (M00082)
Fatty acid biosynthesis, elongation (M00083)
Fatty acid elongation in mitochondria (M00085)
beta-Oxidation (M00087)
